Alternate Carbon Metabolism in Catonella morbi ATCC 51271
Subsystem of EMBL GEMs Catonella morbi ATCC 51271, a genome-scale metabolic model of Catonella morbi ATCC 51271. It holds 91 reactions and 88 genes.
The model file names no subsystems; reactions are grouped by the subsystem or pathway that their identifiers have in BiGG, VMH, KEGG or MetaCyc, so a group may be only a fragment of its pathway.

reaction | equation | compartment | EC | gene rule | PMID
S-Propane-1,2-diol facilitated transport | (S)-Propane-1,2-diol [extracellular space] <=> (S)-Propane-1,2-diol [cytosol] | several | - | - | -
Lacaldehyde reductase (S-propane-1,2-diol forming) | H+ + L-Lactaldehyde + NADH <=> (S)-Propane-1,2-diol + NAD+ | cytosol | 1.1.1.77 | WP_023355520.1 or WP_035040799.1 | -
5-dehydro-D-gluconate reductase | 5-Dehydro-D-gluconate + H+ + NADPH <=> D-Gluconate + NADP+ | cytosol | 1.1.1.69 | WP_035040956.1 | -
Arbutin 6-phosphate glucohydrolase | Arbutin 6-phosphate + H2O => D-Glucose 6-phosphate + Hydroquinone | cytosol | 3.2.1.86 | WP_023353121.1 | -
Fructoselysine phosphate deglycase | Fructoselysine Phosphate + H2O <=> D-Glucose 6-phosphate + L-Lysine | cytosol | - | WP_023353409.1 | -
Phosphoglucomutase | D-Glucose 1-phosphate <=> D-Glucose 6-phosphate | cytosol | 5.4.2.5 | WP_023352926.1 or WP_035039511.1 or WP_035040140.1 | -
Alpha,alpha-trehalose-phosphate synthase (UDP-forming) | D-Glucose 6-phosphate + UDPglucose => H+ + Alpha,alpha'-Trehalose 6-phosphate + UDP | cytosol | 2.4.1.15 | - | -
Trehalose-6-phosphate hydrolase | H2O + Alpha,alpha'-Trehalose 6-phosphate => D-Glucose 6-phosphate + D-Glucose | cytosol | 3.2.1.93 | WP_023353074.1 or WP_023353103.1 | -
Xylose isomerase | D-Glucose <=> D-Fructose | cytosol | 5.3.1.5 | WP_023355929.1 | -
Hexokinase (D-fructose:ATP) | ATP + D-Fructose => ADP + D-Fructose 6-phosphate + H+ | cytosol | 2.7.1.4 | WP_023353120.1 or WP_023353319.1 | -
Allulose 6-phosphate epimerase | Allulose 6-phosphate <=> D-Fructose 6-phosphate | cytosol | 5.1.3, 5.1.3.- | WP_023356071.1 | -
D-fructose 6-phosphate phosphatase | D-Fructose 6-phosphate + H2O => D-Fructose + Phosphate | cytosol | - | WP_035039696.1 | -
Mannose-6-phosphate isomerase | D-Mannose 6-phosphate <=> D-Fructose 6-phosphate | cytosol | 5.3.1.8 | WP_023354243.1 or WP_023356046.1 | -
N-Acetylneuraminate lyase | N-Acetylneuraminate => N-Acetyl-D-mannosamine + Pyruvate | cytosol | 4.1.3.3 | - | -
N-acetyl-D-mannosamine kinase | N-Acetyl-D-mannosamine + ATP => N-Acetyl-D-mannosamine 6-phosphate + ADP + H+ | cytosol | 2.7.1.60 | WP_023355279.1 or WP_035039887.1 | -
N-acetylmannosamine 6-phosphate epimerase | N-Acetyl-D-mannosamine 6-phosphate <=> N-Acetyl-D-glucosamine 6-phosphate | cytosol | 5.1.3.9 | WP_023353531.1 | -
N-acetylglucosamine-6-phosphate deacetylase | N-Acetyl-D-glucosamine 6-phosphate + H2O => Acetate + D-Glucosamine 6-phosphate | cytosol | 3.5.1.25 | WP_023355974.1 or WP_035040100.1 | -
Glucosamine-6-phosphate deaminase | D-Glucosamine 6-phosphate + H2O => D-Fructose 6-phosphate + Ammonium | cytosol | 3.5.99.6 | WP_023354670.1 or WP_023355973.1 | -
Methylisocitrate lyase | Methylisocitrate <=> Pyruvate + Succinate | cytosol | 4.1.3.30 | - | -
Alcohol dehydrogenase (butanol) | NAD+ + Butanol <=> Butanal + H+ + NADH | cytosol | 1.1.1, 1.1.1.- | WP_023352958.1 | -
Allose kinase | D-Allose + ATP => ADP + D-Allose 6-phosphate + H+ | cytosol | 2.7.1.55 | WP_035041461.1 | -
Allose 6-phosphate isomerase | D-Allose 6-phosphate <=> Allulose 6-phosphate | cytosol | 5.3.1.6 | WP_023354196.1 or WP_023356073.1 | -
L-fucose isomerase | D Arabinose <=> D-Ribulose | cytosol | 5.3.1.3 | WP_023355242.1 or WP_084295329.1 | -
L-arabinose isomerase | L-Arabinose <=> L-Ribulose | cytosol | 5.3.1.4 | WP_023353894.1 | -
L-ribulokinase (L-ribulose) | ATP + L-Ribulose => ADP + H+ + L-Ribulose 5-phosphate | cytosol | 2.7.1.16 | WP_023353896.1 | -
L-ribulose-phosphate 4-epimerase | L-Ribulose 5-phosphate <=> D-Xylulose 5-phosphate | cytosol | 5.1.3.4 | WP_023353895.1 | -
6-phospho-beta-glucosidase | H2O + 6pgg c => D-Glucose 6-phosphate + D-Glucose | cytosol | - | WP_023353121.1 | -
3,5-cyclic-nucleotide phosphodiesterase | H2O + Cyclic diguanosine monophosphate => H+ + 5-Phosphoguanylyl(3->5)guanosine | cytosol | - | WP_023353075.1 or WP_023353438.1 or WP_023353518.1 or WP_023353684.1 or WP_023355231.1 or WP_023355640.1 or WP_023355857.1 or WP_023356079.1 or WP_084295369.1 | -
Cytidine hydrolase | Cytidine + H2O => Cytosine + D-Ribose | cytosol | 3.2.2.8 | WP_023354130.1 | -
Ribokinase | ATP + D-Ribose => ADP + H+ + Alpha-D-Ribose 5-phosphate | cytosol | 2.7.1.15 | WP_023353120.1 or WP_023353885.1 or WP_023354033.1 or WP_023355187.1 | -
Phosphopentomutase | Alpha-D-Ribose 1-phosphate <=> Alpha-D-Ribose 5-phosphate | cytosol | 5.4.2, 5.4.2.2, 5.4.2.7 | WP_023353163.1 | -
Ribose 5-phosphate phosphatase | H2O + Alpha-D-Ribose 5-phosphate => Phosphate + D-Ribose | cytosol | - | WP_035039696.1 | -
2-dehydro-3-deoxygluconokinase | 2-Dehydro-3-deoxy-D-gluconate + ATP => 2-Dehydro-3-deoxy-D-gluconate 6-phosphate + ADP + H+ | cytosol | 2.7.1.45 | WP_023353885.1 or WP_035040754.1 | -
Deoxyribokinase | ATP + Deoxyribose => 2-Deoxy-D-ribose 5-phosphate + ADP + H+ | cytosol | 2.7.1.15 | WP_023353120.1 or WP_023353885.1 or WP_023354033.1 | -
Deoxyribose-phosphate aldolase | 2-Deoxy-D-ribose 5-phosphate => Acetaldehyde + Glyceraldehyde 3-phosphate | cytosol | 4.1.2.4 | WP_023353164.1 | -
Aldehyde dehydrogenase (acetaldehyde, NAD) | Acetaldehyde + H2O + NAD+ => Acetate + 2 H+ + NADH | cytosol | 1.2.1.5 | WP_023355520.1 or (WP_023354876.1 and WP_023355520.1) | -
Tagatose-bisphosphate aldolase | D-Tagatose 1,6-biphosphate <=> Dihydroxyacetone phosphate + Glyceraldehyde 3-phosphate | cytosol | 4.1.2.40 | - | -
L-fuculose 1-phosphate aldolase | L-Fuculose 1-phosphate <=> Dihydroxyacetone phosphate + L-Lactaldehyde | cytosol | 4.1.2.17 | WP_035040610.1 | -
Glycerol-3-phosphate dehydrogenase (NADP) | Glycerol 3-phosphate + NADP+ <=> Dihydroxyacetone phosphate + H+ + NADPH | cytosol | 1.1.1.94 | WP_023353088.1 | -
Rhamnulose-1-phosphate aldolase | L-Rhamnulose 1-phosphate <=> Dihydroxyacetone phosphate + L-Lactaldehyde | cytosol | 4.1.2.19 | WP_035041077.1 | -
Phosphopentomutase 2 (deoxyribose) | 2-Deoxy-D-ribose 1-phosphate <=> 2-Deoxy-D-ribose 5-phosphate | cytosol | 5.4.2.7 | WP_023353163.1 | -
L-fucose isomerase | L-Fucose <=> L-fuculose | cytosol | 5.3.1.3 | WP_023355242.1 | -
L-fuculokinase | ATP + L-fuculose => ADP + L-Fuculose 1-phosphate + H+ | cytosol | 2.7.1.51 | - | -
Beta-fructofuranosidase | H2O + Sucrose 6-phosphate => D-Fructose + D-Glucose 6-phosphate | cytosol | 3.2.1.26 | WP_023354334.1 or WP_023355807.1 | -
Fructoselysine 3-epimerase | Psicoselysine <=> Fructoselysine | cytosol | - | WP_023354482.1 | -
Fructoselysine Kinase | ATP + Fructoselysine => ADP + Fructoselysine Phosphate + H+ | cytosol | - | WP_023354485.1 | -
A-galactosidase (melibiose) | H2O + Melibiose => D-Galactose + D-Glucose | cytosol | 3.2.1.22 | WP_023354848.1 or WP_023355185.1 or WP_023355326.1 | -
Galactokinase | ATP + D-Galactose <=> ADP + Alpha-D-Galactose 1-phosphate + H+ | cytosol | 2.7.1.6 | WP_023353186.1 | -
Galactitol-1-phosphate dehydrogenase | Galactitol 1-phosphate + NAD+ <=> H+ + NADH + D-Tagatose 6-phosphate | cytosol | 1.1.1.251, 1.1.1. | - | -
Phosphofructokinase | ATP + D-Tagatose 6-phosphate => ADP + H+ + D-Tagatose 1,6-biphosphate | cytosol | 2.7.1.56 | WP_023354301.1 or WP_023355239.1 | -
Ketoinositol reductase | Myo-Inositol + NADP+ <=> H+ + NADPH + 2-Inosose | cytosol | - | WP_023353150.1 or WP_023355274.1 | -
B-galactosidase | H2O + Lactose => D-Galactose + D-Glucose | cytosol | 3.2.1.23 | WP_023353693.1 or WP_023355051.1 or WP_023355930.1 | -
B-galactosidase | H2O + Lactose => D-Galactose + D-Glucose | periplasm | 3.2.1.23 | WP_023355051.1 | -
Malate decarboxylating oxidoreductase (decarboxylating) | D-Malate + NAD+ => CO2 + NADH + Pyruvate | cytosol | 1.1.1.83 | WP_023353883.1 | -
Phosphoglycolate phosphatase | 2-Phosphoglycolate + H2O => Glycolate + Phosphate | cytosol | 3.1.3.18 | WP_023353237.1 or WP_035039511.1 or WP_084295326.1 | -
Phosphomannomutase | D-Mannose 1-phosphate <=> D-Mannose 6-phosphate | cytosol | 5.4.2.8 | WP_023353248.1 or WP_023356046.1 | -
Mannose 6-phosphate phosphatase | H2O + D-Mannose 6-phosphate => D-Mannose + Phosphate | cytosol | - | WP_035039696.1 | -
Hexokinase (D-mannose:ATP) | ATP + D-Mannose => ADP + H+ + D-Mannose 6-phosphate | cytosol | 2.7.1.7 | - | -
Pyruvate synthase | 2-Oxobutanoate + CoA + Ferredoxin (oxidized form 4:2) <=> CO2 + H+ + Propanoyl-CoA + Ferredoxin (reduced form 4:2) | cytosol | - | - | -
4-methyl-2-oxopentaoate dehydrogenase (ferredoxin) | 4-Methyl-2-oxopentanoate + CoA + Ferredoxin (oxidized form 4:2) <=> CO2 + H+ + Isovaleryl-CoA + Ferredoxin (reduced form 4:2) | cytosol | - | - | -
3-methyl-2-oxobutanoate dehydrogenase (ferredoxin) | 3-Methyl-2-oxobutanoate + CoA + Ferredoxin (oxidized form 4:2) <=> CO2 + H+ + Isobutyryl-CoA + Ferredoxin (reduced form 4:2) | cytosol | - | - | -
2-methylcitrate synthase | H2O + Oxaloacetate + Propanoyl-CoA => 2-Methylcitrate + CoA + H+ | cytosol | 2.3.3.5 | WP_023354362.1 | -
Phosphate acetyltransferase | Phosphate + Propanoyl-CoA => CoA + Propanoyl phosphate | cytosol | 2.3.1.8 | WP_035038890.1 | -
Propionate kinase | ADP + Propanoyl phosphate <=> ATP + Propionate (n-C3:0) | cytosol | 2.7.2.15 | WP_023353034.1 | -
Acetate-CoA ligase (ADP-forming) | ATP + CoA + Propionate (n-C3:0) => ADP + Phosphate + Propanoyl-CoA | cytosol | 6.2.1.13 | - | -
L-rhamnose isomerase | L-Rhamnose <=> L-Rhamnulose | cytosol | 5.3.1.14 | - | -
Rhamnulokinase | ATP + L-Rhamnulose => ADP + H+ + L-Rhamnulose 1-phosphate | cytosol | 2.7.1.5 | WP_023355671.1 | -
Sucrose hydrolyzing enzyme | H2O + Sucrose => D-Fructose + D-Glucose | cytosol | 3.2.1.48 | WP_023353074.1 or WP_023354334.1 | -
L(+)-tartrate dehydratase | L-tartrate => H2O + Oxaloacetate | cytosol | 4.2.1.32 | WP_023355255.1 and WP_023355256.1 | -
Tartronate semialdehyde reductase | 2-Hydroxy-3-oxopropanoate + H+ + NADH <=> (R)-Glycerate + NAD+ | cytosol | 1.1.1.60 | WP_023355502.1 | -
UDPglucose 4-epimerase | UDPglucose <=> UDPgalactose | cytosol | 5.1.3.2 | WP_023356098.1 or WP_035039756.1 or WP_051384147.1 | -
Uridine hydrolase | H2O + Uridine => D-Ribose + Uracil | cytosol | 3.2.2.3 | WP_023354130.1 | -
Xylose isomerase | D-Xylose <=> D-Xylulose | cytosol | 5.3.1.5 | WP_023355929.1 | -
Xylulokinase | ATP + D-Xylulose => ADP + H+ + D-Xylulose 5-phosphate | cytosol | 2.7.1.17 | WP_023355079.1 | -
L-xylulokinase | ATP + L-Xylulose => ADP + H+ + L-Xylulose 5-phosphate | cytosol | 2.7.1.53 | - | -
L-xylulose 5-phosphate 3-epimerase | L-Xylulose 5-phosphate => L-Ribulose 5-phosphate | cytosol | 5.1.3.22 | WP_023353895.1 | -
Amylomaltase (maltotriose) | Maltose + Maltotriose => D-Glucose + Maltotetraose | cytosol | 2.4.1.25 | WP_023354279.1 | -
Amylomaltase (maltotetraose) | Maltose + Maltotetraose => D-Glucose + Maltopentaose | cytosol | 2.4.1.25 | WP_023354279.1 | -
Amylomaltase (maltopentaose) | Maltose + Maltopentaose => D-Glucose + Maltohexaose | cytosol | 2.4.1.25 | WP_023354279.1 | -
Amylomaltase (maltohexaose) | Maltose + Maltohexaose => D-Glucose + Maltoheptaose | cytosol | 2.4.1.25 | WP_023354279.1 | -
Maltodextrin glucosidase (maltoheptaose) | H2O + Maltoheptaose => D-Glucose + Maltohexaose | cytosol | 3.2.1.20 | WP_023353074.1 or WP_023353538.1 or WP_023354848.1 or WP_023355185.1 | -
Maltodextrin glucosidase (maltohexaose) | H2O + Maltohexaose => D-Glucose + Maltopentaose | cytosol | 3.2.1.20 | WP_023353074.1 or WP_023353538.1 or WP_023354848.1 or WP_023355185.1 | -
Maltodextrin glucosidase (maltopentaose) | H2O + Maltopentaose => D-Glucose + Maltotetraose | cytosol | 3.2.1.74 | WP_023353074.1 or WP_023353538.1 or WP_023354848.1 or WP_023355185.1 | -
Maltodextrin glucosidase (maltotetraose) | H2O + Maltotetraose => D-Glucose + Maltotriose | cytosol | - | WP_023353074.1 or WP_023353538.1 or WP_023354848.1 or WP_023355185.1 | -
Maltodextrin glucosidase (maltotriose) | H2O + Maltotriose => D-Glucose + Maltose | cytosol | 3.2.1.20 | WP_023353074.1 or WP_023353538.1 or WP_023354848.1 or WP_023355185.1 | -
Maltodextrin phosphorylase (maltopentaose) | Maltopentaose + Phosphate <=> D-Glucose 1-phosphate + Maltotetraose | cytosol | 2.4.1.1 | WP_023354278.1 | -
Maltodextrin phosphorylase (maltohexaose) | Maltohexaose + Phosphate <=> D-Glucose 1-phosphate + Maltopentaose | cytosol | 2.4.1.1 | WP_023354278.1 | -
Maltodextrin phosphorylase (maltoheptaose) | Maltoheptaose + Phosphate <=> D-Glucose 1-phosphate + Maltohexaose | cytosol | 2.4.1.1 | WP_023354278.1 | -
Glycerol-3-phosphatase | Glycerol 3-phosphate + H2O => Glycerol + Phosphate | cytosol | 3.1.3.21 | WP_035039696.1 | -
Glycerol dehydrogenase | Glycerol + NAD+ => Dihydroxyacetone + H+ + NADH | cytosol | 1.1.1.6 | WP_023353737.1 | -
Glycerol kinase | ATP + Glycerol => ADP + Glycerol 3-phosphate + H+ | cytosol | 2.7.1.30 | WP_023354405.1 | -

Genes: WP_035040956.1, WP_023353121.1, WP_023355974.1, WP_035040100.1, WP_023352958.1, WP_023355520.1, WP_023354876.1, WP_035041461.1, WP_023354196.1, WP_023356073.1, WP_023356071.1, WP_023354279.1, WP_023353531.1, WP_023355279.1, WP_035039887.1, WP_023355242.1, WP_084295329.1, WP_023353894.1, WP_023353075.1, WP_023353438.1, WP_023353518.1, WP_023353684.1, WP_023355231.1, WP_023355640.1, WP_023355857.1, WP_023356079.1, WP_084295369.1, WP_023354130.1, WP_023353885.1, WP_035040754.1, WP_023353120.1, WP_023354033.1, WP_023353164.1, WP_035039696.1, WP_035040610.1, WP_023354334.1, WP_023355807.1, WP_023353409.1, WP_023354482.1, WP_023354485.1, WP_023353088.1, WP_023354670.1, WP_023355973.1, WP_023353186.1, WP_023354848.1, WP_023355185.1, WP_023355326.1, WP_023353737.1, WP_023354405.1, WP_023353319.1, WP_023353150.1, WP_023355274.1, WP_023353693.1, WP_023355051.1, WP_023355930.1, WP_035040799.1, WP_023353883.1, WP_023354243.1, WP_023356046.1, WP_023354362.1, WP_023353074.1, WP_023353538.1, WP_023354278.1, WP_023354301.1, WP_023355239.1, WP_023353237.1, WP_035039511.1, WP_084295326.1, WP_023352926.1, WP_035040140.1, WP_023353248.1, WP_023353034.1, WP_023353163.1, WP_035038890.1, WP_023355187.1, WP_023353896.1, WP_023353895.1, WP_023355671.1, WP_035041077.1, WP_023355255.1, WP_023355256.1, WP_023353103.1, WP_023355502.1, WP_023356098.1, WP_035039756.1, WP_051384147.1, WP_023355929.1, WP_023355079.1